Glycine, serine and threonine metabolism in Flavobacteriaceae bacterium (strain 3519-10)
Subsystem of Path2Models BMID000000141935, a genome-scale metabolic model of Flavobacteriaceae bacterium (strain 3519-10). It holds 24 reactions and 43 genes.
The model assigns no subsystems; reactions are grouped by the KEGG pathway of their KEGG reaction, so a group may be only a fragment of its pathway. Arrows are two-way because the pipeline did not curate directions.

1. L-serine hydro-lyase (adding homocysteine; L-cystathionine-forming) (MNXR1363_i), EC 4.2.1.22
   H2O + L-cystathionine dizwitterion <=> homocysteine zwitterion + L-serine  (intracellular)
   Genes: FIC_00717 or FIC_01300 or MetaCyc_GHFZ_717_MONOMER or MetaCyc_GHFZ_1300_MONOMER
   KEGG R01290

2. Trimethylaminoacetate:L-homosysteine S-methyltransferase (MNXR949_i), EC 2.1.1.5
   homocysteine zwitterion + betaine <=> N,N-dimethylglycine zwitterion + L-methionine zwitterion  (intracellular)
   Genes: FIC_02051 or FIC_02052
   KEGG R02821

3. 5,10-Methylenetetrahydrofolate:glycine hydroxymethyltransferase (MNXR2619_i), EC 2.1.2.1
   (6R)-5,10-methylenetetrahydrofolate + H2O + glycine <=> L-serine + (6S)-5,6,7,8-tetrahydrofolate  (intracellular)
   Genes: FIC_00321 or FIC_00521 or MetaCyc_GHFZ_321_MONOMER
   KEGG R00945

4. L-serine ammonia-lyase (MNXR4812_i), EC 4.2.1.13, 4.3.1.15, 4.3.1.17, 4.3.1.19
   NH4(+) + pyruvate <=> L-serine  (intracellular)
   Genes: FIC_01471 or MetaCyc_GHFZ_1471_MONOMER
   KEGG R00220

5. CDP-diacylglycerol:L-serine 3-phosphatidyltransferase (MNXR58187_i), EC 2.7.8.8
   H(+) + CMP + 3-sn-phosphatidyl-L-serine <=> a CDP-diacylglycerol + L-serine  (intracellular)
   Genes: FIC_00694 or MetaCyc_GHFZ_694_MONOMER
   KEGG R01800

6. L-serine hydro-lyase [adding 1-C-(indol-3-yl)glycerol 3-phosphate; L-tryptophan and glyceraldehyde-3-phosphate-forming] (MNXR5139_i), EC 4.2.1.20
   H2O + D-glyceraldehyde 3-phosphate + L-tryptophan zwitterion <=> L-serine + (1S,2R)-1-C-(indol-3-yl)glycerol 3-phosphate(2-)  (intracellular)
   Genes: FIC_01491 or FIC_01492 or MetaCyc_GHFZ_1491_MONOMER or MetaCyc_GHFZ_1492_MONOMER
   KEGG R02722

7. L-serine hydro-lyase (adding hydrogen sulfide, L-cysteine-forming) (MNXR35532_i), EC 4.2.1.22, 4.4.1.1
   H2O + L-cysteine zwitterion <=> H(+) + L-serine + hydrogen sulfide  (intracellular)
   Genes: FIC_00717 or FIC_01300
   KEGG R00891

8. L-Serine:glyoxylate aminotransferase (MNXR5465_i), EC 2.6.1.45
   L-serine + glyoxylate <=> glycine + 3-hydroxypyruvate  (intracellular)
   Genes: FIC_00321
   KEGG R00588

9. L-Allothreonine acetaldehyde-lyase (MNXR5056_i), EC 4.1.2.48, 4.1.2.49, 4.1.2.5
   glycine + acetaldehyde <=> L-allothreonine zwitterion  (intracellular)
   Genes: FIC_02394
   KEGG R06171

10. L-threonine acetaldehyde-lyase (glycine-forming) (MNXR5055_i), EC 4.1.2.48, 4.1.2.5
   glycine + acetaldehyde <=> L-threonine zwitterion  (intracellular)
   Genes: FIC_02394 or MetaCyc_GHFZ_2394_MONOMER
   KEGG R00751

11. L-threonine:NAD+ oxidoreductase (MNXR5057_i), EC 1.1.1.103
   2 H(+) + NADH(2-) + L-2-amino-3-oxobutanoate <=> L-threonine zwitterion + NAD(+)  (intracellular)
   Genes: MetaCyc_GHFZ_1513_MONOMER
   KEGG R01465

12. 3-Phospho-D-glycerate:NAD+ 2-oxidoreductase (MNXR4184_i), EC 1.1.1.95
   H(+) + NADH(2-) + 3-phospho-hydroxypyruvate <=> 3-phospho-D-glycerate + NAD(+)  (intracellular)
   Genes: FIC_00155 or FIC_00525 or FIC_01053 or MetaCyc_GHFZ_155_MONOMER or MetaCyc_GHFZ_525_MONOMER or MetaCyc_GHFZ_1053_MONOMER
   KEGG R01513

13. 2-Phospho-D-glycerate 2,3-phosphomutase (MNXR4195_i), EC 5.4.2.1, 5.4.2.4
   3-phospho-D-glycerate <=> 2-phospho-D-glycerate  (intracellular)
   Genes: FIC_01327 or MetaCyc_GHFZ_1327_MONOMER
   KEGG R01518

14. dihydrolipoylprotein:NAD+ oxidoreductase (MNXR2572_i), EC 1.8.1.4
   H(+) + NADH(2-) + lipoylprotein <=> dihydrolipoylprotein + NAD(+)  (intracellular)
   Genes: FIC_01048 or FIC_01592
   KEGG R03815

15. S-aminomethyldihydrolipoylprotein:(6S)-tetrahydrofolate aminomethyltransferase (ammonia-forming) (MNXR55550_i), EC 2.1.2.10
   NH4(+) + dihydrolipoylprotein + (6R)-5,10-methylenetetrahydrofolate <=> (6S)-5,6,7,8-tetrahydrofolate + S(8)-aminomethyldihydrolipoylprotein  (intracellular)
   Genes: FIC_00521 or FIC_00321
   KEGG R04125

16. glycine:lipoylprotein oxidoreductase (decarboxylating and acceptor-aminomethylating) (MNXR55549_i), EC 1.4.4.2
   CO(2) + S(8)-aminomethyldihydrolipoylprotein <=> glycine + lipoylprotein  (intracellular)
   Genes: FIC_00985
   KEGG R03425

17. Acetyl-CoA:glycine C-acetyltransferase (MNXR2743_i), EC 2.3.1.29, 2.3.1.37
   H(+) + CoA + L-2-amino-3-oxobutanoate <=> acetyl-CoA(4-) + glycine  (intracellular)
   Genes: FIC_00804 or FIC_01299 or MetaCyc_GHFZ_804_MONOMER or MetaCyc_GHFZ_1299_MONOMER
   KEGG R00371

18. R08557 (MNXR1151_i), EC 1.1.1.-, 1.1.1.1, 1.1.99.1
   H(+) + NADH(2-) + betaine aldehyde <=> NAD(+) + choline  (intracellular)
   Genes: MetaCyc_GHFZ_2205_MONOMER
   KEGG R08557

19. O-phospho-L-serine phosphohydrolase (MNXR4486_i), EC 3.1.3.2, 3.1.3.26, 3.1.3.3, 3.1.3.8
   H2O + O-phospho-L-serine <=> L-serine + phosphate  (intracellular)
   KEGG R00582

20. ATP:L-aspartate 4-phosphotransferase (MNXR861_i), EC 2.7.2.4
   ATP + L-aspartate(1-) <=> 4-phosphonato-L-aspartic acid(2-) + ADP  (intracellular)
   Genes: FIC_01895 or MetaCyc_GHFZ_1895_MONOMER
   KEGG R00480

21. L-Aspartate-4-semialdehyde:NADP+ oxidoreductase (phosphorylating) (MNXR832_i), EC 1.2.1.11
   H(+) + 4-phosphonato-L-aspartic acid(2-) + NADPH <=> L-aspartate 4-semialdehyde + NADP(+) + phosphate  (intracellular)
   Genes: FIC_02366 or MetaCyc_GHFZ_2366_MONOMER
   KEGG R02291

22. L-homoserine:NADP+ oxidoreductase (MNXR3045_i), EC 1.1.1.3
   H(+) + L-aspartate 4-semialdehyde + NADPH <=> L-homoserine zwitterion + NADP(+)  (intracellular)
   Genes: MetaCyc_GHFZ_1895_MONOMER
   KEGG R01775

23. 3-Phosphoserine:2-oxoglutarate aminotransferase (MNXR32268_i), EC 2.6.1.52
   2-oxoglutarate + O-phospho-L-serine <=> 3-phospho-hydroxypyruvate + L-glutamate  (intracellular)
   Genes: FIC_01054 or MetaCyc_GHFZ_1054_MONOMER
   KEGG R04173

24. L-cystathionine cysteine-lyase (deaminating; 2-oxobutanoate-forming) (MNXR1358_i), EC 4.4.1.1
   H2O + L-cystathionine dizwitterion <=> NH4(+) + 2-oxobutanoate + L-cysteine zwitterion  (intracellular)
   Genes: MetaCyc_GHFZ_1791_MONOMER
   KEGG R01001